Model Exported from COBRA Toolbox (emilpaulitz/PCM): MetaCyc:L-lysine biosynthesis VI
Organism: Arabidopsis thaliana
7 reactions and 11 genes.

- Adenosine 5-triphosphate + Aspartate => Adenosine 5-diphosphate + Aspartyl-4-phosphate in the chloroplast. ATP:L-aspartate 4-phosphotransferase (EC 2.7.2.4), encoded by LOC120067707 or LOC120079677 or lcl_NC_052360.1_prot_XP_038875179.1_1079 or lcl_NC_052360.1_prot_XP_038875180.1_1080. Rhea 23776, 23777; KEGG R00480; MetaNetX MNXR96085.
- NADP+ + Orthophosphate + Aspartate 4-semialdehyde <=> NADPH + H+, proton + Aspartyl-4-phosphate in the chloroplast. L-Aspartate-4-semialdehyde:NADP+ oxidoreductase (phosphorylating) (EC 1.2.1.11), encoded by LOC120080826. Rhea 24284, 24285; KEGG R02291; MetaNetX MNXR96039.
- alpha-Ketoglutarate, 2-Oxoglutarate + Diaminopimelate <=> H2O, water + Glutamate + H+, proton + 2,3,4,5-Tetrahydrodipicolinate in the chloroplast. LL-2,6-diaminoheptanedioate:2-oxoglutarate aminotransferase (EC 2.6.1.83), encoded by LOC120091146 or lcl_NC_052359.1_prot_XP_038904945.1_1087 or lcl_NC_052359.1_prot_XP_038904946.1_1088. Rhea 23988, 23989; KEGG R07613; MetaNetX MNXR97144.
- H2O, water + Glutamate + H+, proton + 2,3,4,5-Tetrahydrodipicolinate => alpha-Ketoglutarate, 2-Oxoglutarate + Diaminopimelate in the chloroplast. DAP aminotransferase (EC 2.6.1.83), encoded by LOC120091146 or lcl_NC_052359.1_prot_XP_038904945.1_1087 or lcl_NC_052359.1_prot_XP_038904946.1_1088. Rhea 23988, 23989; KEGG R07613; MetaNetX MNXR97144.
- Diaminopimelate <=> meso-Diaminopimelate in the chloroplast. LL-2,6-Diaminoheptanedioate 2-epimerase (EC 5.1.1.7), encoded by LOC120072606. Rhea 15393, 15394; KEGG R02735; MetaNetX MNXR97143.
- H+, proton + meso-Diaminopimelate => CO2, carbon dioxide + Lysine in the chloroplast. DAP decarboxylase (EC 4.1.1.20), encoded by LOC120089388 or lcl_NC_052358.1_prot_XP_038902768.1_1983. Rhea 15101, 15102; KEGG R00451; MetaNetX MNXR190874.
- Pyruvate + Aspartate 4-semialdehyde => H2O, water + H+, proton + (2S,4S)-4-Hydroxy-2,3,4,5-tetrahydrodipicolinate in the chloroplast. Tetrahydrodipicolinate synthase (EC 4.3.3.7), no gene assigned. Rhea 34171, 34172; KEGG R10147; MetaNetX MNXR113514.

Genes: LOC120067707, LOC120079677, lcl_NC_052360.1_prot_XP_038875179.1_1079, lcl_NC_052360.1_prot_XP_038875180.1_1080, LOC120080826, LOC120072606, LOC120091146, lcl_NC_052359.1_prot_XP_038904945.1_1087, lcl_NC_052359.1_prot_XP_038904946.1_1088, LOC120089388, lcl_NC_052358.1_prot_XP_038902768.1_1983